Alanine and aspartate metabolism in Escherichia coli KTE49
Subsystem of AGORA2 Escherichia coli KTE49, a genome-scale metabolic model of Escherichia coli KTE49, version 2.01. It holds 13 reactions and 18 genes.

1. Alanine Racemase, EC 5.1.1.1
   L-alanine ⇌ D-alanine  (cytosol)
   Genes: 1182656.3.239.peg or 1182656.3.2009.peg

2. D-alanine--D-alanine ligase (EC 6.3.2.4)
   2 D-alanine + ATP → ADP + D-Alanyl-D-alanine + H+ + phosphate  (cytosol)

3. D-Amino acid dehydrogenase, EC 1.4.99.1
   D-alanine + FAD + H2O → FADH2 + Ammonium + Pyruvate  (cytosol)
   Genes: WP_001266905.1 or A1S7_RS14945

4. N-Acetyl-L-Aspartate Amidohydrolase, EC 3.5.1.15
   N-acetyl-L-aspartate(2-) + H2O → Acetate + L-aspartate  (cytosol)
   Genes: A1S7_RS12265

5. Argininosuccinate Synthase, EC 6.3.4.5
   L-aspartate + ATP + L-citrulline → AMP + N(omega)-(L-Arginino)succinate + H+ + Diphosphate  (cytosol)
   Genes: 1182656.3.4250_23.peg

6. Argininosuccinate Lyase, EC 4.3.2.1
   N(omega)-(L-Arginino)succinate ⇌ L-arginine + Fumarate  (cytosol)
   Genes: 1182656.3.1911_25.peg or 1182656.3.5117_26.peg

7. Asparagine Synthase (Glutamine-Hydrolysing), EC 6.3.5.4
   L-aspartate + ATP + L-glutamine + H2O → AMP + L-asparagine + L-glutamate + H+ + Diphosphate  (cytosol)
   Genes: 1182656.3.1353_11.peg

8. L Aspartate ammonia ligase ADP forming
   L-aspartate + ATP + Ammonium ⇌ ADP + L-asparagine + H+ + phosphate  (cytosol)
   Genes: A1S7_RS05360

9. L-Asparagine:hydroxylamine gamma-aspartyltransferase
   L-asparagine + H+ + Hydroxylamine ⇌ L-Aspartylhydroxamate + Ammonium  (cytosol)
   Genes: WP_000785832.1

10. L-Asparagine Amidohydrolase / Cyanoamino Acid Metabolism / Nitrogen Metabolism Ec:3.5.1.1 Ec:3.5.1.38
   L-asparagine + H2O → L-aspartate + Ammonium  (cytosol)
   Genes: 1182656.3.2596_16.peg or 1182656.3.3923_15.peg

11. asparagine synthetase, EC 6.3.1.1
   L-aspartate + ATP + Ammonium → AMP + L-asparagine + H+ + Diphosphate  (cytosol)
   Genes: 1182656.3.4846.peg

12. L-aspartase, EC 4.3.1.1
   L-aspartate → Fumarate + Ammonium  (cytosol)
   Genes: A1S7_RS22680 or WP_000069437.1

13. Aspartate Transaminase, EC 2.6.1.1
   2-Oxoglutarate + L-aspartate ⇌ L-glutamate + Oxaloacetate  (cytosol)
   Genes: 1182656.3.1719.peg or 1182656.3.638.peg

Genes: 1182656.3.239.peg, 1182656.3.2009.peg, 1182656.3.1911_25.peg, 1182656.3.5117_26.peg, 1182656.3.4250_23.peg, 1182656.3.1353_11.peg, 1182656.3.4846.peg, A1S7_RS05360, A1S7_RS22680, WP_000069437.1, 1182656.3.1719.peg, 1182656.3.638.peg, WP_001266905.1, A1S7_RS14945, WP_000785832.1, A1S7_RS12265, 1182656.3.2596_16.peg, 1182656.3.3923_15.peg